One subsystem of Faecalibacterium_0 (cgj-tang/MAMBO_MCMC_run), a genome-scale metabolic model of an organism or community that the file does not name: 7 reactions and 6 genes.
The model file names no subsystems; reactions are grouped by the subsystem or pathway that their identifiers have in BiGG, VMH, KEGG or MetaCyc, so a group may be only a fragment of its pathway.

reaction | equation | compartment | EC | gene rule | PMID
LL-2,6-Diaminoheptanedioate 2-epimerase | LL-2,6-Diaminopimelate ⇌ meso-2,6-Diaminopimelate | cytosol_0 | 5.1.1.7 | kb|g.1372.peg.554 | -
UDP-N-acetylmuramoyl-L-alanyl-D-glutamate:meso-2,6- | ATP + meso-2,6-Diaminopimelate + UDP-N-acetylmuramoyl-L-alanyl-D-glutamate → ADP + Phosphate + H+ + UDP-N-acetylmuramoyl-L-alanyl-D-gamma-glutamyl-meso-2-6-diaminopimelate | cytosol_0 | 6.3.2.13 | kb|g.1372.peg.2366 | -
UDP-N-acetylmuramoyl-L-alanyl-D-glutamyl-meso-2,6- | ATP + Ala-Ala + UDP-N-acetylmuramoyl-L-alanyl-D-gamma-glutamyl-meso-2-6-diaminopimelate → ADP + Phosphate + H+ + UDP-N-acetylmuramoyl-L-alanyl-D-glutamyl-6-carboxy-L-lysyl-D-alanyl- D-alanine | cytosol_0 | 6.3.2.10, 6.3.2.15 | kb|g.1372.peg.2709 | -
meso-2,6-Diaminoheptanedioate carboxy-lyase | H+ + meso-2,6-Diaminopimelate → CO2 + L-Lysine | cytosol_0 | 4.1.1.20 | kb|g.1372.peg.1058 | -
LL-2,6-diaminoheptanedioate:2-oxoglutarate aminotransferase | 2-Oxoglutarate + LL-2,6-Diaminopimelate ⇌ H2O + L-Glutamate + H+ + tetrahydrodipicolinate | cytosol_0 | 2.6.1.83 | kb|g.1372.peg.870 | -
2,3,4,5-Tetrahydrodipicolinate:NADP+ oxidoreductase | NADP + tetrahydrodipicolinate ⇌ NADPH + H+ + Dihydrodipicolinate | cytosol_0 | 1.3.1.26 | kb|g.1372.peg.266 | -
rxn03012 | L-2-Amino-6-oxopimelate → H2O + H+ + tetrahydrodipicolinate | cytosol_0 | 3.5.99.- | unknown gene | -

Genes: kb|g.1372.peg.2709, kb|g.1372.peg.554, kb|g.1372.peg.870, kb|g.1372.peg.2366, kb|g.1372.peg.1058, kb|g.1372.peg.266

Subsystem: Lysine biosynthesis